AGORA2 Escherichia coli 2726800: Aminosugar metabolism
Organism: Escherichia coli 2726800
16 reactions and 31 genes.

reaction | equation | compartment | EC | gene rule | PMID
N-Acetylneuraminate lyase | N-acetylneuraminate → N-acetyl-D-mannosamine + Pyruvate | cytosol | 4.1.3.3 | (EC2726800_RS20105 or WP_000224721.1) or (WP_000224721.1 or EC2726800_RS20105) | -
N-Acetyl-D-Mannosamine Kinase | N-acetyl-D-mannosamine + ATP → N-acetyl-D-mannosamine 6-phosphate(2-) + ADP + H+ | cytosol | 2.7.1.60 | WP_000209017.1 or EC2726800_RS20090 | -
N-acetylmannosamine 6-phosphate epimerase | N-acetyl-D-mannosamine 6-phosphate(2-) ⇌ N-acetyl-D-glucosamine 6-phosphate(2-) | cytosol | 5.1.3.9 | EC2726800_RS20095 | -
Phosphoacetylglucosamine Mutase | N-acetyl-D-glucosamine 6-phosphate(2-) ⇌ N-Acetyl-D-glucosamine 1-phosphate | cytosol | 5.4.2.3 | EC2726800_RS00680 or WP_000090593.1 or WP_000816480.1 | -
UDP-N-Acetylglucosamine Diphosphorylase | N-Acetyl-D-glucosamine 1-phosphate + H+ + UTP → Diphosphate + UDP-N-acetyl-alpha-D-glucosamine(2-) | cytosol | 2.7.7.23 | 1116122.3.4607_5_4.peg | -
UDP-N-acetylglucosamine 2-epimerase | UDP-N-acetyl-alpha-D-glucosamine(2-) ⇌ UDP-N-acetyl-D-mannosamine | cytosol | 5.1.3.14 | WP_001759324.1 or WP_000866670.1 or EC2726800_RS23190 or EC2726800_RS13145 | -
UDP-N-acetyl-D-mannosamine oxidoreductase | H2O + 2 NAD+ + UDP-N-acetyl-D-mannosamine → 3 H+ + 2 NADH + UDP-N-acetyl-D-mannosaminouronate | cytosol | 1.1.1.336 | EC2726800_RS23195 or WP_000006625.1 | -
UDP-N-acetyl-D-glucosamine 2-epimerase (Hydrolysis) | H2O + UDP-N-acetyl-alpha-D-glucosamine(2-) ⇌ N-acetyl-D-mannosamine + H+ + UDP | cytosol | 3.2.1.183, 5.1.3.14, 5.1.3.7 | EC2726800_RS23190 or WP_000866670.1 or WP_001759324.1 or EC2726800_RS13145 | -
UDP-N-Acetylglucosamine 4-Epimerase | UDP-N-acetyl-alpha-D-glucosamine(2-) ⇌ UDP-N-acetyl-D-galactosamine(2-) | cytosol | 5.1.3.7 | EC2726800_RS04790 or (EC2726800_RS04790 or EC2726800_RS13180 or WP_001265443.1) | -
UDP-N-acetylglucosamine acyltransferase | (R)-3-Hydroxytetradecanoyl-[acyl-carrier protein] + UDP-N-acetyl-alpha-D-glucosamine(2-) ⇌ acyl carrier protein + UDP-3-O-(3-hydroxytetradecanoyl)-N-acetylglucosamine | cytosol | 2.3.1.129 | WP_000565966.1 or EC2726800_RS01715 | -
UDP-N-acetylglucosamine 1-carboxyvinyltransferase (EC 2.5.1.7) | Phosphoenolpyruvate + UDP-N-acetyl-alpha-D-glucosamine(2-) ⇌ phosphate + UDP-N-acetyl-3-O-(1-carboxyvinyl)-D-glucosamine | cytosol | 2.5.1.7 | EC2726800_RS19950 or WP_000357259.1 | -
N-Acetylglucosamine-6-Phosphate Deacetylase | N-acetyl-D-glucosamine 6-phosphate(2-) + H2O → Acetate + D-Glucosamine 6-phosphate | cytosol | 3.5.1.25 | WP_000271170.1 or WP_001324786.1 or EC2726800_RS04350 | -
Glucosamine-6-Phosphate Deaminase | D-Glucosamine 6-phosphate + H2O → D-Fructose 6-phosphate + Ammonium | cytosol | 3.5.99.6 | EC2726800_RS04355 or WP_000766900.1 or WP_001237072.1 | -
Glutamine-Fructose-6-Phosphate Transaminase | D-Fructose 6-phosphate + L-glutamine → D-Glucosamine 6-phosphate + L-glutamate | cytosol | 2.6.1.16 | 1116122.3.4606.peg | -
UDPglucosamine 4-epimerase | UDP-glucosamine ⇌ UDP-galactosamine | cytosol | - | WP_001265443.1 or EC2726800_RS13180 or EC2726800_RS04790 | -
Hexokinase (D-Glucosamine:ATP) | ATP + D-Glucosamine → ADP + D-Glucosamine 6-phosphate + H+ | cytosol | 2.7.1.1, 2.7.1.8 | WP_001208134.1 or EC2726800_RS13820 | -

Genes: EC2726800_RS00680, WP_000090593.1, WP_000816480.1, EC2726800_RS20105, WP_000224721.1, WP_000271170.1, WP_001324786.1, EC2726800_RS04350, EC2726800_RS20095, WP_000209017.1, EC2726800_RS20090, WP_001265443.1, EC2726800_RS13180, EC2726800_RS04790, EC2726800_RS04355, WP_000766900.1, WP_001237072.1, 1116122.3.4606.peg, WP_001208134.1, EC2726800_RS13820, EC2726800_RS23195, WP_000006625.1, WP_001759324.1, WP_000866670.1, EC2726800_RS23190, EC2726800_RS13145, WP_000565966.1, EC2726800_RS01715, EC2726800_RS19950, WP_000357259.1, 1116122.3.4607_5_4.peg